CS_bin_20_pep (JianfengLiu1/Biohydrogen_GEMs_iMeta): Methionine Metabolism
Organism: an organism or community that the file does not name
9 reactions and 5 genes.
The model file names no subsystems; reactions are grouped by the subsystem or pathway that their identifiers have in BiGG, VMH, KEGG or MetaCyc, so a group may be only a fragment of its pathway.

1. Adenosylhomocysteinase, EC 3.3.1.1
   S-Adenosyl-L-homocysteine + H2O <-> Adenosine + L-Homocysteine  (cytosol)
   Genes: CS_bin_20_GM001146
   Rhea 21708, 21709; KEGG R00192; MetaNetX MNXR95492

2. Methionine synthase, EC 2.1.1.13
   5-Methyltetrahydrofolate + L-Homocysteine -> H+ + L-Methionine + 5,6,7,8-Tetrahydrofolate  (cytosol)
   Genes: CS_bin_20_GM001540
   Rhea 11172, 11173; KEGG R00946; MetaNetX MNXR101481

3. Methionine adenosyltransferase, EC 2.5.1.6
   ATP + H2O + L-Methionine -> S-Adenosyl-L-methionine + Phosphate + Diphosphate  (cytosol)
   Rhea 21080, 21081; KEGG R00177; MetaNetX MNXR101407

4. Methionine oxidation (spontaneous)
   Hydrogen peroxide + L-Methionine -> H2O + L-Methionine Sulfoxide  (cytosol)
   Genes: none (spontaneous)
   MetaNetX MNXR101479

5. L-methionine-S-oxide reductase, EC 1.8.4.13, 1.8.4.14
   L-Methionine Sulfoxide + Reduced thioredoxin -> H2O + L-Methionine + Oxidized thioredoxin  (cytosol)
   Genes: CS_bin_20_GM001154
   KEGG R02025; MetaNetX MNXR101484

6. Methionine oxidation 2 (spontaneous)
   Hydrogen peroxide + L-Methionine -> H2O + L-methionine-R-sulfoxide  (cytosol)
   Genes: none (spontaneous)
   MetaNetX MNXR138590

7. L-methionine-R-sulfoxide reductase, EC 1.8.4.14
   L-methionine-R-sulfoxide + Reduced thioredoxin -> H2O + L-Methionine + Oxidized thioredoxin  (cytosol)
   Genes: CS_bin_20_GM001262
   KEGG R07608; MetaNetX MNXR138594

8. MS_1
   L-Homocysteine + 5 Methyltetrahydropteroyltri L glutamate C25H36N8O12 <-> Tetrahydropteroyltri L glutamate C24H34N8O12 + L-Methionine  (cytosol)
   Genes: CS_bin_20_GM001784

9. 5 methyltetrahydropteroyltriglutamate homocysteine S methyltransferase, EC 2.1.1.14
   L-Homocysteine + 5 Methyltetrahydropteroyltri L glutamate C25H36N8O12 -> Tetrahydropteroyltri L glutamate C24H34N8O12 + L-Methionine  (cytosol)
   Genes: CS_bin_20_GM001540
   Rhea 21196, 21197; KEGG R04405; MetaNetX MNXR101555